A KEGG organism pathway
Organism: Hyphomicrobium sp. 1Nfss2.1 (Prokaryotes > Bacteria > Alphaproteobacteria > Hyphomicrobium)
Derived from the reference map by orthology, which does not show that the pathway is active here.
Only part of this genome's gene assignments is listed here.

[Genes]
flgB (HNF_2986): flagellar basal-body rod protein FlgB [K02387]
flgC (HNF_2987): flagellar basal-body rod protein FlgC [K02388]
flgH (HNF_2993): flagellar L-ring protein FlgH [K02393]
flhA (HNF_2971): flagellar biosynthesis protein FlhA [K02400]
flhB (HNF_2984): flagellar biosynthesis protein FlhB [K02401]
flaC (HNF_2996): flagellin [K02406]
flaC (HNF_2997): flagellin [K02406]
flaC (HNF_2998): flagellin [K02406]
fliE (HNF_2988): flagellar hook-basal body complex protein FliE [K02408]
fliI (HNF_2977): flagellum-specific ATP synthase [K02412; EC 7.4.2.8]
fliM (HNF_2981): flagellar motor switch protein FliM [K02416]
fliP (HNF_2995): flagellar biosynthesis protein FliP [K02419]
motA (HNF_2980): chemotaxis protein MotA [K02556]
rpoD (HNF_0473): RNA polymerase primary sigma factor [K03086]
rpoN (HNF_1857): RNA polymerase sigma-54 factor [K03092]

This pathway is Flagellar assembly - Hyphomicrobium sp. 1Nfss2.1.
KEGG pathway hyph02040
Class: Cellular Processes > Cell motility
